One subsystem of eco_Lim_v1 (matthewmoore1/Limonene-Project), a genome-scale metabolic model of Escherichia coli str. K-12 substr. MG1655: 41 reactions and 15 genes.
The model file names no subsystems; reactions are grouped by the subsystem or pathway that their identifiers have in BiGG, VMH, KEGG or MetaCyc, so a group may be only a fragment of its pathway.

1. acetyl-CoA acyltransferase (hexadecanoyl-CoA), (r)
   3-Oxooctadecanoyl-CoA + CoA <=> Acetyl-CoA + Palmitoyl-CoA (n-C16:0CoA)  (cytoplasm)
   Genes: fadI or fadA

2. acetyl-CoA C-acetyltransferase, EC 2.3.1.9
   2 Acetyl-CoA <=> Acetoacetyl-CoA + CoA  (cytoplasm)
   Genes: atoB or fadI or fadA

3. 3-hydroxyacyl-CoA dehydrogenase (acetoacetyl-CoA), EC 1.1.1.35
   Acetoacetyl-CoA + H+ + NADH <=> (S)-3-Hydroxybutanoyl-CoA + NAD+  (cytoplasm)
   Genes: fadB or fadJ

4. 3-hydroxyacyl-CoA dehydratase (3-hydroxybutanoyl-CoA), EC 4.2.1.150, 4.2.1.17, 4.2.1.55
   (S)-3-Hydroxybutanoyl-CoA <=> Crotonoyl-CoA + H2O  (cytoplasm)
   Genes: fadB or fadJ

5. acyl-CoA dehydrogenase (butanoyl-CoA), EC 1.3.3.6, 1.3.8.1, 1.3.8.7
   Butanoyl-CoA + FAD <=> Crotonoyl-CoA + FADH2  (cytoplasm)
   Genes: fadE

6. acetyl-CoA C-acyltransferase (butanoyl-CoA) (r), EC 2.3.1.16, 2.3.1.9
   Acetyl-CoA + Butanoyl-CoA <=> 3-Oxohexanoyl-CoA + CoA  (cytoplasm)
   Genes: fadI or fadA

7. 3-hydroxyacyl-CoA dehydrogenase (3-oxohexanoyl-CoA), EC 1.1.1.211, 1.1.1.35
   3-Oxohexanoyl-CoA + H+ + NADH <=> (S)-3-Hydroxyhexanoyl-CoA + NAD+  (cytoplasm)
   Genes: fadB or fadJ

8. 3-hydroxyacyl-CoA dehydratase (3-hydroxyhexanoyl-CoA), EC 4.2.1.17, 4.2.1.74
   (S)-3-Hydroxyhexanoyl-CoA <=> H2O + trans-Hex-2-enoyl-CoA  (cytoplasm)
   Genes: fadB or fadJ

9. acyl-CoA dehydrogenase (hexanoyl-CoA), EC 1.3.99.3
   FAD + Hexanoyl-CoA (n-C6:0CoA) <=> FADH2 + trans-Hex-2-enoyl-CoA  (cytoplasm)
   Genes: fadE

10. acetyl-CoA C-acyltransferase (hexanoyl-CoA) (r), EC 2.3.1.9
   Acetyl-CoA + Hexanoyl-CoA (n-C6:0CoA) <=> 3-Oxooctanoyl-CoA + CoA  (cytoplasm)
   Genes: fadI or fadA

11. 3-hydroxyacyl-CoA dehydrogenase (3-oxooctanoyl-CoA), EC 1.1.1.211, 1.1.1.35
   3-Oxooctanoyl-CoA + H+ + NADH <=> (S)-3-Hydroxyoctanoyl-CoA + NAD+  (cytoplasm)
   Genes: fadB or fadJ

12. 3-hydroxyacyl-CoA dehydratase (3-hydroxyoctanoyl-CoA), EC 4.2.1.17, 4.2.1.74
   (S)-3-Hydroxyoctanoyl-CoA <=> H2O + trans-Oct-2-enoyl-CoA  (cytoplasm)
   Genes: fadB or fadJ

13. acyl-CoA dehydrogenase (octanoyl-CoA), EC 1.3.3.6, 1.3.8.7, 1.3.8.8
   FAD + Octanoyl-CoA (n-C8:0CoA) <=> FADH2 + trans-Oct-2-enoyl-CoA  (cytoplasm)
   Genes: fadE

14. acetyl-CoA C-acyltransferase (octanoyl-CoA) (r), EC 2.3.1.16, 2.3.1.9
   Acetyl-CoA + Octanoyl-CoA (n-C8:0CoA) <=> 3-Oxodecanoyl-CoA + CoA  (cytoplasm)
   Genes: fadI or fadA

15. 3-hydroxyacyl-CoA dehydrogenase (3-oxodecanoyl-CoA), EC 1.1.1.211, 1.1.1.35
   3-Oxodecanoyl-CoA + H+ + NADH <=> (S)-3-Hydroxydecanoyl-CoA + NAD+  (cytoplasm)
   Genes: fadB or fadJ

16. 3-hydroxyacyl-CoA dehydratase (3-hydroxydecanoyl-CoA), EC 4.2.1.17, 4.2.1.74
   (S)-3-Hydroxydecanoyl-CoA <=> trans-Dec-2-enoyl-CoA + H2O  (cytoplasm)
   Genes: fadB or fadJ

17. acyl-CoA dehydrogenase (decanoyl-CoA), EC 1.3.99.3
   Decanoyl-CoA (n-C10:0CoA) + FAD <=> trans-Dec-2-enoyl-CoA + FADH2  (cytoplasm)
   Genes: fadE

18. acetyl-CoA C-acyltransferase (decanoyl-CoA) (r), EC 2.3.1.9
   Acetyl-CoA + Decanoyl-CoA (n-C10:0CoA) <=> 3-Oxododecanoyl-CoA + CoA  (cytoplasm)
   Genes: fadI or fadA

19. 3-hydroxyacyl-CoA dehydrogenase (3-oxododecanoyl-CoA), EC 1.1.1.211, 1.1.1.35
   3-Oxododecanoyl-CoA + H+ + NADH <=> (S)-3-Hydroxydodecanoyl-CoA + NAD+  (cytoplasm)
   Genes: fadB or fadJ

20. 3-hydroxyacyl-CoA dehydratase (3-hydroxydodecanoyl-CoA), EC 4.2.1.17, 4.2.1.74
   (S)-3-Hydroxydodecanoyl-CoA <=> trans-Dodec-2-enoyl-CoA + H2O  (cytoplasm)
   Genes: fadB or fadJ

21. acyl-CoA dehydrogenase (dodecanoyl-CoA), EC 1.3.3.6, 1.3.8.7, 1.3.8.8
   Dodecanoyl-CoA (n-C12:0CoA) + FAD <=> trans-Dodec-2-enoyl-CoA + FADH2  (cytoplasm)
   Genes: fadE

22. acetyl-CoA C-acyltransferase (dodecanoyl-CoA) (r), EC 2.3.1.16, 2.3.1.9
   Acetyl-CoA + Dodecanoyl-CoA (n-C12:0CoA) <=> 3-Oxotetradecanoyl-CoA + CoA  (cytoplasm)
   Genes: fadI or fadA

23. 3-hydroxyacyl-CoA dehydrogenase (3-oxotetradecanoyl-CoA), EC 1.1.1.211, 1.1.1.35
   3-Oxotetradecanoyl-CoA + H+ + NADH <=> (S)-3-Hydroxytetradecanoyl-CoA + NAD+  (cytoplasm)
   Genes: fadB or fadJ

24. 3-hydroxyacyl-CoA dehydratase (3-hydroxytetradecanoyl-CoA), EC 4.2.1.17, 4.2.1.74
   (S)-3-Hydroxytetradecanoyl-CoA <=> H2O + trans-Tetradec-2-enoyl-CoA  (cytoplasm)
   Genes: fadB or fadJ

25. acyl-CoA dehydrogenase (tetradecanoyl-CoA), EC 1.3.3.6, 1.3.8.7, 1.3.8.8
   FAD + Tetradecanoyl-CoA (n-C14:0CoA) <=> FADH2 + trans-Tetradec-2-enoyl-CoA  (cytoplasm)
   Genes: fadE

26. 3-cis-2-trans-enoyl-CoA isomerase, EC 5.3.3.8
   Tetradecenoyl-CoA (n-C14:1CoA) <=> trans-Tetradec-2-enoyl-CoA  (cytoplasm)
   Genes: fadB

27. acetyl-CoA C-acyltransferase (tetradecanoyl-CoA) (r), EC 2.3.1.155, 2.3.1.16, 2.3.1.9
   Acetyl-CoA + Tetradecanoyl-CoA (n-C14:0CoA) <=> 3-Oxohexadecanoyl-CoA + CoA  (cytoplasm)
   Genes: fadI or fadA

28. 3-hydroxyacyl-CoA dehydrogenase (3-oxohexadecanoyl-CoA), EC 1.1.1.211, 1.1.1.35
   3-Oxohexadecanoyl-CoA + H+ + NADH <=> (S)-3-Hydroxyhexadecanoyl-CoA + NAD+  (cytoplasm)
   Genes: fadB or fadJ

29. 3-hydroxyacyl-CoA dehydratase (3-hydroxyhexadecanoyl-CoA), EC 4.2.1.17, 4.2.1.74
   (S)-3-Hydroxyhexadecanoyl-CoA <=> H2O + trans-Hexadec-2-enoyl-CoA  (cytoplasm)
   Genes: fadB or fadJ

30. acyl-CoA dehydrogenase (hexadecanoyl-CoA), EC 1.3.3.6, 1.3.8.7, 1.3.8.8
   FAD + Palmitoyl-CoA (n-C16:0CoA) <=> FADH2 + trans-Hexadec-2-enoyl-CoA  (cytoplasm)
   Genes: fadE

31. 3-cis-2-trans-enoyl-CoA isomerase, EC 5.3.3.8
   Hexadecenoyl-CoA (n-C16:1CoA) <=> trans-Hexadec-2-enoyl-CoA  (cytoplasm)
   Genes: fadB

32. acetyl-CoA carboxylase, EC 6.4.1.2
   Acetyl-CoA + ATP + Bicarbonate => ADP + H+ + Malonyl-CoA + Phosphate  (cytoplasm)
   Genes: accA and accD and accB and accC

33. Malonyl-CoA-ACP transacylase, EC 2.3.1.-, 2.3.1.0, 2.3.1.39
   acyl carrier protein + Malonyl-CoA <=> CoA + Malonyl-[acyl-carrier protein]  (cytoplasm)
   Genes: acpP and fabD

34. beta-ketoacyl-ACP synthase, EC 2.3.1.-, 2.3.1.179, 2.3.1.180
   Acetyl-ACP + H+ + Malonyl-[acyl-carrier protein] => acyl carrier protein + Acetoacetyl-ACP + CO2  (cytoplasm)
   Genes: fabB or fabF

35. Acetyl-CoA ACP transacylase, EC 2.3.1.-, 2.3.1.179, 2.3.1.180
   acyl carrier protein + Acetyl-CoA <=> Acetyl-ACP + CoA  (cytoplasm)
   Genes: acpP and fabH

36. beta-ketoacyl-ACP synthase (2), EC 2.3.1.180
   Acetyl-CoA + H+ + Malonyl-[acyl-carrier protein] => Acetoacetyl-ACP + CO2 + CoA  (cytoplasm)
   Genes: fabH

37. Malonyl-ACP decarboxylase, EC 2.3.1, 4.1.1.87
   H+ + Malonyl-[acyl-carrier protein] => Acetyl-ACP + CO2  (cytoplasm)
   Genes: fabB

38. acyl-CoA dehydrogenase (octadecanoyl-CoA)
   FAD + Stearoyl-CoA (n-C18:0CoA) <=> FADH2 + trans-Octadec-2-enoyl-CoA  (cytoplasm)
   Genes: fadE

39. 3-cis-2-trans-enoyl-CoA isomerase, EC 5.3.3.8
   Octadecenoyl-CoA (n-C18:1CoA) <=> trans-Octadec-2-enoyl-CoA  (cytoplasm)
   Genes: fadB

40. 3-hydroxyacyl-CoA dehydratase (3-hydroxyoctadecanoyl-CoA), EC 4.2.1.134, 4.2.1.17
   (S)-3-Hydroxyoctadecanoyl-CoA <=> H2O + trans-Octadec-2-enoyl-CoA  (cytoplasm)
   Genes: fadB or fadJ

41. 3-hydroxyacyl-CoA dehydrogenase (3-oxooctadecanoyl-CoA), peroxisomal, EC 1.1.1.35
   3-Oxooctadecanoyl-CoA + H+ + NADH <=> (S)-3-Hydroxyoctadecanoyl-CoA + NAD+  (cytoplasm)
   Genes: fadB or fadJ

Genes: atoB, fadI, fadA, accA, accD, accB, accC, fadE, acpP, fabH, fadB, fadJ, fabB, fabF, fabD

Subsystem: Membrane Lipid Metabolism